A KEGG organism pathway
Organism: Thermoanaerobacter sp. RKWS2 (Prokaryotes > Bacteria > Clostridia > Thermoanaerobacter)
Projected from a reference pathway through KEGG orthologs, so not all of it need apply to this organism.
Only part of this genome's gene assignments is listed here.

Interactions and regulation (reference wiring, genes placed by orthology):
D-Galactose activates mglB.

Genes:
fliG (OEI98_001448): flagellar motor switch protein FliG [K02410]
fliM (OEI98_001436): flagellar motor switch protein FliM [K02416]
OEI98_001201: chemotaxis protein CheW [K03408]
mglB (OEI98_002215): methyl-galactoside transport system substrate-binding protein [K10540]

This pathway is Bacterial chemotaxis - Thermoanaerobacter sp. RKWS2.
KEGG pathway thez02030
Class: Cellular Processes > Cell motility

Chemotaxis is the process by which cells sense chemical gradients in their environment and then move towards more favorable conditions. In chemotaxis, events at the receptors control autophosphorylation of the CheA histidine kinase, and the phosphohistidine is the substrate for the response regulator CheY, which catalyzes the transfer of the phosphoryl group to a conserved aspartate. The resulting CheY-P can interact with the switch mechanism in the motor. This interaction causes a change in behavior, such as in direction or speed of rotation of flagella.
